Cardiolipin Biosynthesis CL(18:4(6Z,9Z,12Z,15Z)/14:0/16:0/22:5(7Z,10Z,13Z,16Z,19Z)) (SMP0218877)

Organism: Homo sapiens
Category: Metabolic

Summary:
Cardiolipin (CL) is an important component of the inner mitochondrial membrane where it constitutes about 20% of the total lipid composition. It is essential for the optimal function of numerous enzymes that are involved in mitochondrial energy metabolism (Wikipedia). Cardiolipin biosynthesis occurs mainly in the mitochondria, but there also exists an alternative synthesis route for CDP-diacylglycerol that takes place in the endoplasmic reticulum. This second route may supplement this pathway. All membrane-localized enzymes are coloured dark green in the image. First, dihydroxyacetone phosphate (or glycerone phosphate) from glycolysis is used by the cytosolic enzyme glycerol-3-phosphate dehydrogenase [NAD(+)] to synthesize sn-glycerol 3-phosphate. Second, the mitochondrial outer membrane enzyme glycerol-3-phosphate acyltransferase esterifies an acyl-group to the sn-1 position of sn-glycerol 3-phosphate to form 1-acyl-sn-glycerol 3-phosphate (lysophosphatidic acid or LPA). Third, the enzyme 1-acyl-sn-glycerol-3-phosphate acyltransferase converts LPA into phosphatidic acid (PA or 1,2-diacyl-sn-glycerol 3-phosphate) by esterifying an acyl-group to the sn-2 position of the glycerol backbone. PA is then transferred to the inner mitochondrial membrane to continue cardiolipin synthesis. Fourth, magnesium-dependent phosphatidate cytidylyltransferase catalyzes the conversion of PA into CDP-diacylglycerol. Fifth, CDP-diacylglycerol--glycerol-3-phosphate 3-phosphatidyltransferase synthesizes phosphatidylglycerophosphate (PGP). Sixth, phosphatidylglycerophosphatase and protein-tyrosine phosphatase dephosphorylates PGP to form phosphatidylglycerol (PG). Last, cardiolipin synthase catalyzes the synthesis of cardiolipin by transferring a phosphatidyl group from a second CDP-diacylglycerol to PG. It requires a divalent metal cation cofactor.

References:
PMID 16678169, PMID 21173190, PMID 22409430, PMID 18238778, PMID 16460752, PMID 24549054, PMID 7772607, PMID 14702039, PMID 17974005